Gallimonas_sp944367465_corn_gapFilled_adapted (ParkinsonLab/Chicken_microbiome): phosphopantothenate biosynthesis I
Organism: an organism or community that the file does not name
3 reactions and 1 gene.

1. ATP:pantothenate 4'-phosphotransferase, EC 2.7.1.33
   ATP + Pantetheine -> H+ + ADP + Phosphopantetheine  (cytosol)
   Genes: k141_278_2671_3441
   KEGG R02971; MetaNetX MNXR95885

2. ATP:pantothenate 4'-phosphotransferase, EC 2.7.1.33
   ATP + N-Pantothenoylcysteine -> H+ + ADP + (R)-4'-Phosphopantothenoyl-L-cysteine  (cytosol)
   Genes: k141_278_2671_3441
   KEGG R04391; MetaNetX MNXR95866

3. ATP:pantothenate 4'-phosphotransferase, EC 2.7.1.33
   ATP + PAN -> H+ + ADP + 4-phosphopantothenate  (cytosol)
   Genes: k141_278_2671_3441
   KEGG R03018; MetaNetX MNXR103050